Lactobacillus paracasei subsp. paracasei Lpp7 (Tjmoutinho/Lactobacillus): Citrate cycle (TCA cycle)
Organism: Lacticaseibacillus paracasei subsp. paracasei Lpp7
3 reactions and 2 genes.
The model file names no subsystems; reactions are grouped by the subsystem or pathway that their identifiers have in BiGG, VMH, KEGG or MetaCyc, so a group may be only a fragment of its pathway.

reaction | equation | compartment | EC | gene rule | PMID
(S)-malate hydro-lyase (fumarate-forming) | L-Malate <=> H2O + Fumarate | cytosol | 4.2.1.2 | 1256200_._3_._peg_._996 | -
3-Carboxy-1-hydroxypropyl-ThPP:lipoamde | Lipoamide + 3-Carboxy-1-hydroxypropyl-ThPP <=> TPP + S-Succinyldihydrolipoamide | cytosol | 1.2.4.2 | 1256200_._3_._peg_._237 | -
2-Oxoglutarate:Thiamin diphosphate 2-oxidoreductase(decarboxylating | 2-Oxoglutarate + TPP + H+ => CO2 + 3-Carboxy-1-hydroxypropyl-ThPP | cytosol | 1.2.4.2 | 1256200_._3_._peg_._237 | -